Lactobacillus pantheris DSM 15945 = JCM 12539 = NBRC 106106 (Tjmoutinho/Lactobacillus): Atrazine degradation
Organism: Lacticaseibacillus pantheris DSM 15945 = JCM 12539 = NBRC 106106
4 reactions and 3 genes.
The model file names no subsystems; reactions are grouped by the subsystem or pathway that their identifiers have in BiGG, VMH, KEGG or MetaCyc, so a group may be only a fragment of its pathway.

1. rxn04779, EC 3.5.4.-
   H2O + H+ + Cyromazine ⇌ NH3 + N-Cyclopropylammeline  (cytosol)
   Genes: 1423783_._3_._peg_._2942

2. rxn04780, EC 3.5.4.-
   H2O + H+ + N-Cyclopropylammeline ⇌ NH3 + N-Cyclopropylammelide  (cytosol)
   Genes: 1423783_._3_._peg_._2942

3. rxn04781, EC 3.5.4.-
   H2O + H+ + N-Cyclopropylammelide ⇌ Cyanuric acid + Cyclopropylamine  (cytosol)
   Genes: 1423783_._3_._peg_._2942

4. biuret amidohydrolase, EC 3.5.1.84
   H2O + Biuret ⇌ NH3 + Allophanate  (cytosol)
   Genes: 1423783_._3_._peg_._285 or 1423783_._3_._peg_._667